Histidine Metabolism in an organism or community that the file does not name
Subsystem of 157 (SBRG/bigg_models), a genome-scale metabolic model of an organism or community that the file does not name. It holds 10 reactions and 9 genes.

1. Phosphoribosylpyrophosphate synthetase, EC 2.7.6.1
   alpha-D-Ribose 5-phosphate + ATP <=> AMP + 5-Phospho-alpha-D-ribose 1-diphosphate + H+  (cytosol)
   Genes: NRG857_06180

2. ATP phosphoribosyltransferase, EC 2.4.2.17
   5-Phospho-alpha-D-ribose 1-diphosphate + ATP => 1-(5-Phosphoribosyl)-ATP + Diphosphate  (cytosol)
   Genes: NRG857_10295

3. Phosphoribosyl-ATP pyrophosphatase, EC 3.6.1.31
   H2O + 1-(5-Phosphoribosyl)-ATP => 1-(5-Phosphoribosyl)-AMP + Diphosphate + H+  (cytosol)
   Genes: NRG857_10330

4. Phosphoribosyl-AMP cyclohydrolase, EC 3.5.4.19
   1-(5-Phosphoribosyl)-AMP + H2O => 1-(5-Phosphoribosyl)-5-[(5-phosphoribosylamino)methylideneamino]imidazole-4-carboxamide  (cytosol)
   Genes: NRG857_10330

5. 1-(5-phosphoribosyl)-5-[(5-phosphoribosylamino)methylideneamino)imidazole-4-carboxamide isomerase, EC 5.3.1.16
   1-(5-Phosphoribosyl)-5-[(5-phosphoribosylamino)methylideneamino]imidazole-4-carboxamide <=> 5-[(5-phospho-1-deoxyribulos-1-ylamino)methylideneamino]-1-(5-phosphoribosyl)imidazole-4-carboxamide  (cytosol)
   Genes: NRG857_10320

6. Imidazole-glycerol-3-phosphate synthase, EC 2.4.2.-, 4.1.3.-, 4.3.2.
   L-Glutamine + 5-[(5-phospho-1-deoxyribulos-1-ylamino)methylideneamino]-1-(5-phosphoribosyl)imidazole-4-carboxamide => H+ + D-erythro-1-(Imidazol-4-yl)glycerol 3-phosphate + 5-Amino-1-(5-Phospho-D-ribosyl)imidazole-4-carboxamide + L-Glutamate  (cytosol)
   Genes: NRG857_10315 and NRG857_10325

7. Imidazoleglycerol-phosphate dehydratase, EC 4.2.1.19
   D-erythro-1-(Imidazol-4-yl)glycerol 3-phosphate => 3-(Imidazol-4-yl)-2-oxopropyl phosphate + H2O  (cytosol)
   Genes: NRG857_10310

8. Histidinol-phosphate transaminase, EC 2.6.1.9
   L-Glutamate + 3-(Imidazol-4-yl)-2-oxopropyl phosphate => L-Histidinol phosphate + 2-Oxoglutarate  (cytosol)
   Genes: NRG857_10305

9. Histidinol-phosphatase, EC 3.1.3.15
   L-Histidinol phosphate + H2O => L-Histidinol + Phosphate  (cytosol)
   Genes: NRG857_10310

10. Histidinol dehydrogenase, EC 1.1.1.23
   L-Histidinol + H2O + 2 NAD+ => 3 H+ + L-Histidine + 2 NADH  (cytosol)
   Genes: NRG857_10300

Genes: NRG857_10295, NRG857_10300, NRG857_10310, NRG857_10305, NRG857_10315, NRG857_10325, NRG857_10330, NRG857_10320, NRG857_06180